Nucleotide interconversion in Streptococcus agalactiae GB00901
Subsystem of AGORA2 Streptococcus agalactiae GB00901, a genome-scale metabolic model of Streptococcus agalactiae GB00901, version 2.01. It holds 70 reactions and 50 genes.

1. 2,3-Cyclic UMP 3-nucleotidohydrolase (23PDE2), EC 3.1.4.16
   2,3-cyclic UMP(1-) + H2O → 3-UMP(2-) + H+  (cytosol)
   Genes: SAG0353_RS120325 or WP_000033923.1
   MetaNetX MNXR34

2. 2,3-Cyclic CMP 3-nucleotidohydrolase (23PDE4), EC 3.1.4.16
   2,3-Cyclic CMP + H2O → 3-cmp + H+  (cytosol)
   Genes: WP_000033923.1 or SAG0353_RS120325
   MetaNetX MNXR35

3. 2,3-Cyclic AMP 3-nucleotidohydrolase (23PDE7), EC 3.1.4.16
   2,3-Cyclic AMP + H2O → 3-AMP(2-) + H+  (cytosol)
   Genes: SAG0353_RS120325 or WP_000033923.1
   MetaNetX MNXR36

4. 2,3-Cyclic GMP 3-nucleotidohydrolase (23PDE9), EC 3.1.4.16
   2,3-Cyclic GMP + H2O → 3-GMP + H+  (cytosol)
   Genes: SAG0353_RS120325 or WP_000033923.1
   MetaNetX MNXR37

5. Adenylate Kinase (ADK1), EC 2.7.4.3
   AMP + ATP ⇌ 2 ADP  (cytosol)
   Genes: 1154944.3.772_17.peg
   Rhea 12976; KEGG R00127; MetaNetX MNXR95450

6. Adentylate Kinase (GTP) (ADK3), EC 2.7.4.10, 2.7.4.4
   AMP + GTP ⇌ ADP + GDP  (cytosol)
   Genes: 1154944.3.772_17.peg
   MetaNetX MNXR95452

7. Adenylate Cyclase (ADNCYC), EC 4.6.1.1
   ATP → 3,5-cyclic AMP(1-) + Diphosphate  (cytosol)
   Genes: (WP_000149081.1 or SAG0353_RS121765) or (WP_000149081.1 or SAG0353_RS121765)
   Rhea 15392; KEGG R00089; MetaNetX MNXR95444

8. ADPribose Diphosphatase (ADPRDP), EC 3.6.1.13
   ADPribose + H2O → AMP + 2 H+ + alpha-D-Ribose 5-phosphate  (cytosol)
   Genes: SAG0353_RS116165 or QOR44_RS07540
   MetaNetX MNXR95480

9. 3, 5-Bisphosphate Nucleotidase (BPNT), EC 3.1.3.7, 3.1.3.97
   H2O + adenosine 3,5-bismonophosphate(4-) → AMP + phosphate  (cytosol)
   Rhea 10043; KEGG R00188; MetaNetX MNXR96321

10. ATPcytidine 5-Phosphotransferase (CYTDK1), EC 2.7.1.213, 2.7.1.48
   ATP + Cytidine → ADP + CMP + H+  (cytosol)
   Genes: SAG0353_RS117435 or udk
   Rhea 24677; KEGG R00513; MetaNetX MNXR97041

11. cytidine kinase (GTP) (CYTDK2), EC 2.7.1.213, 2.7.1.48
   Cytidine + GTP → CMP + GDP + H+  (cytosol)
   Genes: SAG0353_RS117435 or udk
   Rhea 28165; KEGG R00517; MetaNetX MNXR97042

12. Cytidylate Kinase (CMP) (CYTK1), EC 2.7.4.14, 2.7.4.25
   ATP + CMP ⇌ ADP + CDP  (cytosol)
   Genes: SAG0353_RS115465 or WP_001084717.1
   Rhea 11603; KEGG R00512; MetaNetX MNXR97047

13. adenylate kinase (CTP) (ADK5)
   AMP + CTP ⇌ ADP + CDP  (cytosol)
   Genes: 1154944.3.772_17.peg

14. Nucleoside-Diphosphate Kinase (ATP:CDP) (NDPK3), EC 2.7.4.6
   ATP + CDP ⇌ ADP + CTP  (cytosol)
   Genes: SAG0353_RS117085 or WP_000438314.1
   Rhea 25240; KEGG R00570; MetaNetX MNXR101936

15. ribonucleoside-triphosphate reductase (CTP) (RNTR3), EC 1.17.4.2
   CTP + Reduced thioredoxin → dCTP + H2O + Oxidized thioredoxin  (cytosol)
   Genes: SAG0353_RS116735
   KEGG R02022; MetaNetX MNXR104076

16. adenylate kinase (dCTP) (ADK8)
   AMP + dCTP ⇌ ADP + dCDP  (cytosol)
   Genes: 1154944.3.772_17.peg

17. Cytidylate Kinase (dCMP) (CYTK2), EC 2.7.4.13, 2.7.4.14, 2.7.4.25
   ATP + dCMP ⇌ ADP + dCDP  (cytosol)
   Genes: SAG0353_RS115465 or WP_001084717.1
   Rhea 25097; KEGG R01665; MetaNetX MNXR97053

18. Nucleoside-Diphosphate Kinase (ATP:dCDP) (NDPK7), EC 2.7.4.6
   ATP + dCDP ⇌ ADP + dCTP  (cytosol)
   Genes: SAG0353_RS117085 or WP_000438314.1
   Rhea 27681; KEGG R02326; MetaNetX MNXR101939

19. Ribonucleoside-Diphosphate Reductase (CDP) (RNDR3), EC 1.17.4.1
   CDP + Reduced thioredoxin → dCDP + H2O + Oxidized thioredoxin  (cytosol)
   Genes: (SAG0353_RS113160 or SAG0353_RS117470) and (SAG0353_RS113165 or SAG0353_RS120320) and (SAG0353_RS117475 or SAG0353_RS113170)
   KEGG R02024; MetaNetX MNXR104064

20. Deoxyuridine Kinase (ATP:Deoxyuridine) (DURIK1), EC 2.7.1.145, 2.7.1.21
   ATP + Deoxyuridine → ADP + dUMP + H+  (cytosol)
   Genes: SAG0353_RS121680 or WP_000068112.1
   Rhea 28209; KEGG R02099; MetaNetX MNXR97817

21. Thymidylate Synthase (TMDS), EC 2.1.1.45
   dUMP + 5,10-Methylenetetrahydrofolate → 7,8-Dihydrofolate + dTMP  (cytosol)
   Genes: 1154944.3.1463_20.peg
   KEGG R02101; MetaNetX MNXR104889

22. DTMP Kinase (DTMPK), EC 2.7.4.12, 2.7.4.13, 2.7.4.9
   ATP + dTMP → ADP + dTDP  (cytosol)
   Genes: SAG0353_RS116320 or WP_000715594.1
   Rhea 13520; KEGG R02094; MetaNetX MNXR97804

23. adenylate kinase (dTTP) (ADK10)
   AMP + dTTP ⇌ ADP + dTDP  (cytosol)
   Genes: 1154944.3.772_17.peg

24. Nucleoside-Diphosphate Kinase (ATP:dTDP) (NDPK4), EC 2.7.4.6
   ATP + dTDP ⇌ ADP + dTTP  (cytosol)
   Genes: SAG0353_RS117085 or WP_000438314.1
   Rhea 27685; KEGG R02093; MetaNetX MNXR101937

25. ATP:dUMP Phosphotransferase (URIDK3), EC 3.2.1.18
   ATP + dUMP ⇌ ADP + dUDP  (cytosol)
   Genes: (SAG0353_RS114090 or gmk) or WP_000715594.1
   MetaNetX MNXR70065

26. adenylate kinase (dUTP) (ADK11)
   AMP + dUTP ⇌ ADP + dUDP  (cytosol)
   Genes: 1154944.3.772_17.peg

27. Nucleoside-Diphosphate Kinase (ATP:dUDP) (NDPK6), EC 2.7.4.6
   ATP + dUDP ⇌ ADP + dUTP  (cytosol)
   Genes: SAG0353_RS117085 or WP_000438314.1
   Rhea 28585; KEGG R02331; MetaNetX MNXR101938

28. Deoxyuridine Phosphorylase (DURIPP), EC 2.4.2.1, 2.4.2.2, 2.4.2.3, 2.4.2.4
   Deoxyuridine + phosphate ⇌ 2-Deoxy-D-ribose 1-phosphate + uracil  (cytosol)
   Genes: (SAG0353_RS113645 or SAG0353_RS113635) or (WP_001866071.1 or deoD or WP_000173380.1)
   Rhea 22827; KEGG R02484; MetaNetX MNXR97818

29. Nucleoside-Diphosphate Kinase (ATP:GDP) (NDPK1), EC 2.7.4.6
   ATP + GDP ⇌ ADP + GTP  (cytosol)
   Genes: SAG0353_RS117085 or WP_000438314.1
   Rhea 27689; KEGG R00330; MetaNetX MNXR96119

30. Nucleoside-Diphosphate Kinase (ATP:DIDP) (NDPK10), EC 2.7.4.6
   ATP + dIDP ⇌ ADP + dITP(4-)  (cytosol)
   Genes: WP_000438314.1
   Rhea 30942; KEGG R03530; MetaNetX MNXR101934

31. Nucleoside-Diphosphate Kinase (ATP:UDP) (NDPK2), EC 2.7.4.6
   ATP + UDP ⇌ ADP + UTP  (cytosol)
   Genes: 1154944.3.1058_16.peg
   Rhea 25101; KEGG R00156; MetaNetX MNXR101935

32. CTP Synthase (NH3) (CTPS1), EC 6.3.4.2
   ATP + Ammonium + UTP → ADP + CTP + 2 H+ + phosphate  (cytosol)
   Genes: SAG0353_RS114440 or (WP_000514047.1 or SAG0353_RS114350)
   Rhea 16600; KEGG R00571; MetaNetX MNXR96944

33. UTPcytidine 5-phosphotransferase (CYTDK4), EC 2.7.1.48
   Cytidine + UTP → CMP + H+ + UDP  (cytosol)
   Genes: SAG0353_RS117435 or udk
   MetaNetX MNXR73672

34. ribonucleoside-triphosphate reductase (UTP) (RNTR4), EC 1.17.4.2
   Reduced thioredoxin + UTP → dUTP + H2O + Oxidized thioredoxin  (cytosol)
   Genes: SAG0353_RS116735
   KEGG R02023; MetaNetX MNXR104079

35. Uridine triphosphate:AMP phosphotransferase (UTPATPT), EC 2.7.4.10
   AMP + UTP ⇌ ADP + UDP  (cytosol)
   Genes: 1154944.3.772_17.peg
   MetaNetX MNXR73615

36. ATP:nucleoside-phosphate phosphotransferase (NPPH)
   ATP + Nucleoside phosphate ⇌ ADP + Nucleoside diphosphate  (cytosol)
   Genes: SAG0353_RS114090 or gmk

37. 5-Nucleotidase (AMP) (NTD7), EC 3.1.3.5
   AMP + H2O → Adenosine + phosphate  (cytosol)
   Genes: SAG0353_RS115195
   Rhea 29378; KEGG R00183; MetaNetX MNXR102037

38. Adenosine Kinase (ADNK1), EC 2.7.1.20, 2.7.1.74
   Adenosine + ATP → ADP + AMP + H+  (cytosol)
   Genes: SAG0353_RS115965 or WP_000930245.1
   Rhea 20827; KEGG R00185; MetaNetX MNXR95456

39. Purine-Nucleoside Phosphorylase (Adenosine) (PUNP1), EC 2.4.2.1
   Adenosine + phosphate ⇌ Adenine + alpha-D-Ribose 1-phosphate  (cytosol)
   Genes: (SAG0353_RS113645 or SAG0353_RS113635) or (WP_001866071.1 or WP_000173380.1 or deoD)
   Rhea 27645; KEGG R01561; MetaNetX MNXR103343

40. Purine-Nucleoside Phosphorylase (Xanthosine) (PUNP7), EC 2.4.2.-, 2.4.2.1
   phosphate + xanthosine ⇌ alpha-D-Ribose 1-phosphate + Xanthine  (cytosol)
   Genes: (SAG0353_RS113645 or SAG0353_RS113635) or (deoD or WP_000173380.1 or WP_001866071.1)
   Rhea 27641; KEGG R02297; MetaNetX MNXR103349

41. Ribonucleoside-Diphosphate Reductase (ADP) (RNDR1), EC 1.17.4.1
   ADP + Reduced thioredoxin → dADP + H2O + Oxidized thioredoxin  (cytosol)
   Genes: (SAG0353_RS117475 or SAG0353_RS113170) and (SAG0353_RS120320 or SAG0353_RS113165) and (SAG0353_RS117470 or SAG0353_RS113160)
   KEGG R02017; MetaNetX MNXR104060

42. adenylate kinase (dATP) (ADK7)
   AMP + dATP ⇌ ADP + dADP  (cytosol)
   Genes: 1154944.3.772_17.peg

43. guanylate kinase (GMPdATP) (GK2), EC 2.7.4.8
   dATP + GMP ⇌ dADP + GDP  (cytosol)
   Genes: SAG0353_RS114090 or gmk
   MetaNetX MNXR69139

44. Nucleoside-Diphosphate Kinase (ATP:dADP) (NDPK8), EC 2.7.4.6
   ATP + dADP ⇌ ADP + dATP  (cytosol)
   Genes: SAG0353_RS117085 or WP_000438314.1
   Rhea 27677; KEGG R01137; MetaNetX MNXR101940

45. ATP:AMP Phosphotransferase Ec:2.7.4.11 (r0345)
   ATP + dAMP(2-) ⇌ ADP + dADP  (cytosol)
   Genes: SAG0353_RS118420 or WP_001050420.1
   MetaNetX MNXR68634

46. Ribonucleoside-Diphosphate Reductase (GDP) (RNDR2), EC 1.17.4.1
   GDP + Reduced thioredoxin → dGDP + H2O + Oxidized thioredoxin  (cytosol)
   Genes: (SAG0353_RS117475 or SAG0353_RS113170) and (SAG0353_RS113165 or SAG0353_RS120320) and (SAG0353_RS117470 or SAG0353_RS113160)
   KEGG R02019; MetaNetX MNXR104062

47. adenylate kinase (dGTP) (ADK9)
   AMP + dGTP ⇌ ADP + dGDP  (cytosol)
   Genes: 1154944.3.772_17.peg

48. Deoxyguanylate Kinase (dGMP:ATP) (DGK1), EC 2.7.4.12, 2.7.4.13, 2.7.4.8
   ATP + dGMP ⇌ ADP + dGDP  (cytosol)
   Genes: (gmk or SAG0353_RS114090) or (gmk or SAG0353_RS114090)
   Rhea 12700; KEGG R02090; MetaNetX MNXR97320

49. Nucleoside-Diphosphate Kinase (ATP:dGDP) (NDPK5), EC 2.7.4.6
   ATP + dGDP ⇌ ADP + dGTP  (cytosol)
   Genes: SAG0353_RS117085 or WP_000438314.1
   Rhea 27693; KEGG R01857; MetaNetX MNXR96118

50. Nucleoside triphosphate tripolyhydrolase (NTPTP1), EC 3.1.5.1
   dGTP + H2O → Deoxyguanosine + triphosphate(5-)  (cytosol)
   Genes: SAG0353_RS112740
   MetaNetX MNXR69563

51. ATP:Deoxyguanosine 5-Phosphotransferase (r0456), EC 2.7.1.113
   ATP + Deoxyguanosine → ADP + dGMP + H+  (cytosol)
   Genes: (SAG0353_RS120630 and (SAG0353_RS120630 or WP_000909523.1)) or SAG0353_RS120630
   MetaNetX MNXR1527

52. 5-Nucleotidase (dGMP) (NTD8), EC 3.1.3.5, 3.1.3.89
   dGMP + H2O → Deoxyguanosine + phosphate  (cytosol)
   Genes: SAG0353_RS115195
   Rhea 29382; KEGG R01968; MetaNetX MNXR102038

53. adenylate kinase (Inorganic triphosphate) (ADK2), EC 2.7.4.3
   AMP + triphosphate(5-) ⇌ ADP + Diphosphate  (cytosol)
   Genes: SAG0353_RS118420 or WP_001050420.1
   MetaNetX MNXR480

54. Ribonucleoside-Diphosphate Reductase (UDP) (RNDR4), EC 1.17.4.1
   Reduced thioredoxin + UDP → dUDP + H2O + Oxidized thioredoxin  (cytosol)
   Genes: (SAG0353_RS117470 or SAG0353_RS113160) and (SAG0353_RS120320 or SAG0353_RS113165) and (SAG0353_RS117475 or SAG0353_RS113170)
   KEGG R02018; MetaNetX MNXR104066

55. ribonucleoside-triphosphate reductase (ATP) (RNTR1), EC 1.17.4.2
   ATP + Reduced thioredoxin → dATP + H2O + Oxidized thioredoxin  (cytosol)
   Genes: SAG0353_RS116735
   KEGG R02014; MetaNetX MNXR104070

56. ribonucleoside-triphosphate reductase (GTP) (RNTR2), EC 1.17.4.2
   GTP + Reduced thioredoxin → dGTP + H2O + Oxidized thioredoxin  (cytosol)
   Genes: SAG0353_RS116735
   KEGG R02020; MetaNetX MNXR104073

57. Thymidine Kinase (ATP:Thymidine) (TMDK1), EC 2.7.1.145, 2.7.1.21
   ATP + Thymidine → ADP + dTMP + H+  (cytosol)
   Genes: SAG0353_RS121680 or WP_000068112.1
   KEGG R01567; MetaNetX MNXR104885

58. UMP Kinase (UMPK), EC 2.7.4.14, 2.7.4.22, 2.7.4.4
   ATP + UMP ⇌ ADP + UDP  (cytosol)
   Genes: (WP_001050420.1 or SAG0353_RS118420) or (SAG0353_RS114090 or gmk)
   KEGG R00158; MetaNetX MNXR105118

59. Adenylosuccinate Synthase (ADSS), EC 6.3.4.4
   L-aspartate + GTP + IMP → N6-(1,2-Dicarboxyethyl)-AMP + GDP + 2 H+ + phosphate  (cytosol)
   Genes: 1154944.3.305.peg
   Rhea 15756; KEGG R01135; MetaNetX MNXR95495

60. ITPcytidine 5-phosphotransferase (CYTDK3), EC 2.7.4.14
   Cytidine + ITP(3-) → CMP + H+ + IDP(3-)  (cytosol)
   Genes: SAG0353_RS115465 or WP_001084717.1
   MetaNetX MNXR73711

61. Nucleoside-Diphosphate Kinase (ATP:IDP) (NDPK9), EC 2.7.4.6
   ATP + IDP(3-) ⇌ ADP + ITP(3-)  (cytosol)
   Genes: SAG0353_RS117085 or WP_000438314.1
   Rhea 30350; KEGG R00722; MetaNetX MNXR101941

62. Deoxyadenosine Deaminase (DADA), EC 3.5.4.4
   2-deoxyadenosine + H2O + H+ → Deoxyinosine + Ammonium  (cytosol)
   Genes: WP_000189639.1 or SAG0353_RS112615
   Rhea 28193; KEGG R02556; MetaNetX MNXR97076

63. Deoxyadenosine Kinase (DADNK), EC 2.7.1.145, 2.7.1.74, 2.7.1.76
   ATP + 2-deoxyadenosine → ADP + dAMP(2-) + H+  (cytosol)
   Genes: SAG0353_RS120630 and (WP_000909523.1 or SAG0353_RS120630)
   Rhea 23455; KEGG R02089; MetaNetX MNXR97079

64. 5-Nucleotidase (dAMP) (NTD6), EC 3.1.3.5, 3.1.3.89
   dAMP(2-) + H2O → 2-deoxyadenosine + phosphate  (cytosol)
   Genes: SAG0353_RS115195
   Rhea 29374; KEGG R02088; MetaNetX MNXR102036

65. Guanylate Kinase (GMP:ATP) (GK1), EC 2.7.4.8
   ATP + GMP ⇌ ADP + GDP  (cytosol)
   Genes: (gmk or SAG0353_RS114090) or (SAG0353_RS114090 or gmk)
   Rhea 20783; KEGG R00332; MetaNetX MNXR100144

66. GMP Reductase (GMPR), EC 1.7.1.7
   GMP + 2 H+ + NADPH → IMP + NADP+ + Ammonium  (cytosol)
   Genes: 1154944.3.88.peg
   Rhea 17188; KEGG R01134; MetaNetX MNXR100382

67. IMP Dehydrogenase (IMPD), EC 1.1.1.205
   H2O + IMP + NAD+ → H+ + NADH + Xanthosine 5-phosphate  (cytosol)
   Genes: 1154944.3.2126_19.peg
   Rhea 11711; KEGG R01130; MetaNetX MNXR100830

68. GMP Synthase (GMPS2), EC 6.3.5.2
   ATP + L-glutamine + H2O + Xanthosine 5-phosphate → AMP + L-glutamate + GMP + 2 H+ + Diphosphate  (cytosol)
   Genes: 1154944.3.646_17.peg
   Rhea 11683; KEGG R01231; MetaNetX MNXR100384

69. 5-Nucleotidase (GMP) (NTD9), EC 3.1.3.5
   GMP + H2O → Guanosine + phosphate  (cytosol)
   Genes: SAG0353_RS115195
   Rhea 27717; KEGG R01227; MetaNetX MNXR100381

70. 5-Nucleotidase (XMP) (NTD10), EC 3.1.3.5
   H2O + Xanthosine 5-phosphate → phosphate + xanthosine  (cytosol)
   Genes: SAG0353_RS115195
   Rhea 28533; KEGG R02719; MetaNetX MNXR102029

Genes: SAG0353_RS120325, WP_000033923.1, 1154944.3.772_17.peg, SAG0353_RS118420, WP_001050420.1, WP_000149081.1, SAG0353_RS121765, SAG0353_RS115965, WP_000930245.1, SAG0353_RS116165, QOR44_RS07540, 1154944.3.305.peg, SAG0353_RS114440, WP_000514047.1, SAG0353_RS114350, SAG0353_RS117435, udk, SAG0353_RS115465, WP_001084717.1, WP_000189639.1, SAG0353_RS112615, SAG0353_RS120630, WP_000909523.1, gmk, SAG0353_RS114090, SAG0353_RS116320, WP_000715594.1, SAG0353_RS121680, WP_000068112.1, SAG0353_RS113645, SAG0353_RS113635, WP_001866071.1, deoD, WP_000173380.1, 1154944.3.88.peg, 1154944.3.646_17.peg, 1154944.3.2126_19.peg, SAG0353_RS117085, WP_000438314.1, 1154944.3.1058_16.peg, SAG0353_RS115195, SAG0353_RS112740, SAG0353_RS117475, SAG0353_RS113170, SAG0353_RS120320, SAG0353_RS113165, SAG0353_RS117470, SAG0353_RS113160, SAG0353_RS116735, 1154944.3.1463_20.peg